A KEGG organism pathway
Organism: Pyrococcus sp. NA2 (Prokaryotes > Archaea > Methanobacteriota > Pyrococcus)
Derived from the reference map by orthology, which does not show that the pathway is active here.

[Reaction sequence 1]
Step 1: Oxaloacetate + Acetyl-CoA <=> Citrate. Citrate + CoA <=> Acetyl-CoA + H2O + Oxaloacetate (R00351, EC 2.3.3.1, 2.3.3.5). Catalysed by citrate synthase: PNA2_1609.
Step 2: Citrate <=> Isocitrate. Citrate <=> cis-Aconitate + H2O (R01325, EC 4.2.1.3). Catalysed by aconitate hydratase: PNA2_1607. Then: Isocitrate <=> cis-Aconitate + H2O (R01900, EC 4.2.1.3). Catalysed by aconitate hydratase: PNA2_1607. Alternatively: Citrate <=> Isocitrate (R01324, EC 4.2.1.3). Catalysed by aconitate hydratase: PNA2_1607.
Step 3: Isocitrate => 2-Oxoglutarate. Isocitrate + NADP+ <=> Oxalosuccinate + NADPH + H+ (R01899, EC 1.1.1.42). Catalysed by isocitrate dehydrogenase: PNA2_1608. Then: Oxalosuccinate <=> 2-Oxoglutarate + CO2 (R00268, EC 1.1.1.42). Catalysed by isocitrate dehydrogenase: PNA2_1608. Alternatively: Isocitrate + NADP+ <=> 2-Oxoglutarate + CO2 + NADPH + H+ (R00267, EC 1.1.1.42). Catalysed by isocitrate dehydrogenase: PNA2_1608. Alternatively: Isocitrate + NAD+ <=> 2-Oxoglutarate + CO2 + NADH + H+ (R00709, EC 1.1.1.286). Catalysed by isocitrate--homoisocitrate dehydrogenase: PNA2_0331.

[Reaction sequence 2 (genes listed for only part of it)]
Step 1: Acetyl-CoA + Oxaloacetate <=> Citrate. Reaction R00351 (PNA2_1609), as in step 1 of reaction sequence 1.
Step 2: Citrate <=> Isocitrate. Reaction R01325 (PNA2_1607), as in step 2 of reaction sequence 1. Then: Reaction R01900 (PNA2_1607), as in step 2 of reaction sequence 1. Alternatively: Reaction R01324 (PNA2_1607), as in step 2 of reaction sequence 1.
Step 3: Isocitrate => 2-Oxoglutarate. Reaction R01899 (PNA2_1608), as in step 3 of reaction sequence 1. Then: Reaction R00268 (PNA2_1608), as in step 3 of reaction sequence 1. Alternatively: Reaction R00267 (PNA2_1608), as in step 3 of reaction sequence 1. Alternatively: Reaction R00709 (PNA2_0331), as in step 3 of reaction sequence 1.
Step 4: 2-Oxoglutarate + Enzyme N6-(lipoyl)lysine => [Dihydrolipoyllysine-residue succinyltransferase] S-succinyldihydrolipoyllysine. Reaction R00621 then R03316 or R01700. No gene is listed for this step.
Step 5: [Dihydrolipoyllysine-residue succinyltransferase] S-succinyldihydrolipoyllysine <=> Succinyl-CoA + Enzyme N6-(dihydrolipoyl)lysine. Reaction R02570. No gene is listed for this step.
Step 6: Enzyme N6-(dihydrolipoyl)lysine <=> Enzyme N6-(lipoyl)lysine. Reaction R07618. No gene is listed for this step.
* Alternative to steps 4-5: 2-Oxoglutarate <=> Succinyl-CoA. 2 Reduced ferredoxin + Succinyl-CoA + CO2 + 2 H+ <=> 2 Oxidized ferredoxin + 2-Oxoglutarate + CoA (R01197, EC 1.2.7.11, 1.2.7.3). Catalysed by 2-oxoglutarate/2-oxoacid ferredoxin oxidoreductase subunit alpha: PNA2_0253, PNA2_0256; 2-oxoglutarate/2-oxoacid ferredoxin oxidoreductase subunit beta: PNA2_0252, PNA2_0255; 2-oxoglutarate ferredoxin oxidoreductase subunit delta: PNA2_0257; 2-oxoglutarate ferredoxin oxidoreductase subunit gamma: PNA2_0251, PNA2_0254.
Step 7: Succinyl-CoA <=> Succinate. Reaction R00405 or R00432 or R00727 or R10343. No gene is listed for this step.
Step 8: Succinate <=> Fumarate. Reaction R02164. No gene is listed for this step.
Step 9: Fumarate <=> (S)-Malate. (S)-Malate <=> Fumarate + H2O (R01082, EC 4.2.1.2). Catalysed by fumarate hydratase subunit alpha: PNA2_0273; fumarate hydratase subunit beta: PNA2_0274.
Step 10: (S)-Malate => Oxaloacetate. Reaction R00342 or R00361. No gene is listed for this step.

[Further reactions]
* Pyruvate <=> Acetyl-CoA. 2 Reduced ferredoxin + Acetyl-CoA + CO2 + 2 H+ <=> 2 Oxidized ferredoxin + Pyruvate + CoA (R01196, EC 1.2.7.1, 1.2.7.11). Catalysed by pyruvate ferredoxin oxidoreductase alpha subunit: PNA2_1297; pyruvate ferredoxin oxidoreductase beta subunit: PNA2_1298; pyruvate ferredoxin oxidoreductase delta subunit: PNA2_1296; 2-oxoglutarate/2-oxoacid ferredoxin oxidoreductase subunit alpha: PNA2_0253, PNA2_0256; 2-oxoglutarate/2-oxoacid ferredoxin oxidoreductase subunit beta: PNA2_0252, PNA2_0255; 2-oxoisovalerate/pyruvate ferredoxin oxidoreductase gamma subunit: PNA2_1292.
* Oxaloacetate => Phosphoenolpyruvate. GTP + Oxaloacetate <=> GDP + Phosphoenolpyruvate + CO2 (R00431, EC 4.1.1.32). Catalysed by phosphoenolpyruvate carboxykinase (GTP): PNA2_0930.
* Oxaloacetate => Phosphoenolpyruvate. ITP + Oxaloacetate <=> IDP + Phosphoenolpyruvate + CO2 (R00726, EC 4.1.1.32). Catalysed by phosphoenolpyruvate carboxykinase (GTP): PNA2_0930.
* Pyruvate => Oxaloacetate. ATP + Pyruvate + HCO3- <=> ADP + Orthophosphate + Oxaloacetate (R00344, EC 6.4.1.1). Catalysed by pyruvate carboxylase subunit B: PNA2_1461.

The pathway described above: Citrate cycle (TCA cycle) - Pyrococcus sp. NA2
KEGG pathway pyn00020
Class: Metabolism > Carbohydrate metabolism

[Modules complete in this genome]
* Citrate cycle, first carbon oxidation, oxaloacetate => 2-oxoglutarate (M00010)
* Gluconeogenesis, oxaloacetate => fructose-6P (M00003)
* Pyruvate oxidation, pyruvate => acetyl-CoA (M00307)
